A KEGG organism pathway
Organism: Escherichia coli O127:H6 E2348/69 (EPEC) (Prokaryotes > Bacteria > Enterobacteria > Escherichia)
The steps and any description are KEGG's general ones. This genome's genes are matched to them by orthology.

## Reactions
* L-Tyrosine => L-Tyrosyl-tRNA(Tyr). ATP + L-Tyrosine + tRNA(Tyr) <=> AMP + Diphosphate + L-Tyrosyl-tRNA(Tyr) (R02918, EC 6.1.1.1). Catalysed by tyrosyl-tRNA synthetase: tyrS (E2348C_1724).
* L-Alanine => L-Alanyl-tRNA. ATP + L-Alanine + tRNA(Ala) <=> AMP + Diphosphate + L-Alanyl-tRNA (R03038, EC 6.1.1.7). Catalysed by alanyl-tRNA synthetase: alaS (E2348C_2960).
* L-Arginine => L-Arginyl-tRNA(Arg). ATP + L-Arginine + tRNA(Arg) <=> AMP + Diphosphate + L-Arginyl-tRNA(Arg) (R03646, EC 6.1.1.19). Catalysed by arginyl-tRNA synthetase: argS (E2348C_2001).
* L-Asparagine => L-Asparaginyl-tRNA(Asn). ATP + L-Asparagine + tRNA(Asn) <=> AMP + Diphosphate + L-Asparaginyl-tRNA(Asn) (R03648, EC 6.1.1.22). Catalysed by asparaginyl-tRNA synthetase: asnS (E2348C_0923).
* L-Cysteine => L-Cysteinyl-tRNA(Cys). ATP + L-Cysteine + tRNA(Cys) <=> AMP + Diphosphate + L-Cysteinyl-tRNA(Cys) (R03650, EC 6.1.1.16). Catalysed by cysteinyl-tRNA synthetase: cysS (E2348C_0459).
* L-Glutamine => Glutaminyl-tRNA. ATP + L-Glutamine + tRNA(Gln) <=> AMP + Diphosphate + Glutaminyl-tRNA (R03652, EC 6.1.1.18). Catalysed by glutaminyl-tRNA synthetase: glnS (E2348C_0571).
* Glycine => Glycyl-tRNA(Gly). ATP + Glycine + tRNA(Gly) <=> AMP + Diphosphate + Glycyl-tRNA(Gly) (R03654, EC 6.1.1.14). Catalysed by glycyl-tRNA synthetase alpha chain: glyQ (E2348C_3811); glycyl-tRNA synthetase beta chain: glyS (E2348C_3810).
* L-Histidine => L-Histidyl-tRNA(His). ATP + L-Histidine + tRNA(His) <=> AMP + Diphosphate + L-Histidyl-tRNA(His) (R03655, EC 6.1.1.21). Catalysed by histidyl-tRNA synthetase: hisS (E2348C_2797).
* L-Isoleucine => L-Isoleucyl-tRNA(Ile). ATP + L-Isoleucine + tRNA(Ile) <=> AMP + Diphosphate + L-Isoleucyl-tRNA(Ile) (R03656, EC 6.1.1.5). Catalysed by isoleucyl-tRNA synthetase: ileS (E2348C_0026).
* L-Leucine => L-Leucyl-tRNA. ATP + L-Leucine + tRNA(Leu) <=> AMP + Diphosphate + L-Leucyl-tRNA (R03657, EC 6.1.1.4). Catalysed by leucyl-tRNA synthetase: leuS (E2348C_0542).
* L-Lysine => L-Lysyl-tRNA. ATP + L-Lysine + tRNA(Lys) <=> AMP + Diphosphate + L-Lysyl-tRNA (R03658, EC 6.1.1.6). Catalysed by lysyl-tRNA synthetase, class II: lysS (E2348C_3143), lysU (E2348C_4456).
* L-Methionine => L-Methionyl-tRNA. ATP + L-Methionine + tRNA(Met) <=> AMP + Diphosphate + L-Methionyl-tRNA (R03659, EC 6.1.1.10). Catalysed by methionyl-tRNA synthetase: metG (E2348C_2260).
* L-Methionyl-tRNA + 10-Formyltetrahydrofolate <=> Tetrahydrofolate + N-Formylmethionyl-tRNA (R03940, EC 2.1.2.9). Catalysed by methionyl-tRNA formyltransferase: fmt (E2348C_3550).
* L-Phenylalanine => L-Phenylalanyl-tRNA(Phe). ATP + L-Phenylalanine + tRNA(Phe) <=> AMP + Diphosphate + L-Phenylalanyl-tRNA(Phe) (R03660, EC 6.1.1.20). Catalysed by phenylalanyl-tRNA synthetase alpha chain: pheS (E2348C_1843); phenylalanyl-tRNA synthetase beta chain: pheT (E2348C_1842).
* L-Proline => L-Prolyl-tRNA(Pro). ATP + L-Proline + tRNA(Pro) <=> AMP + Diphosphate + L-Prolyl-tRNA(Pro) (R03661, EC 6.1.1.15). Catalysed by prolyl-tRNA synthetase: proS (E2348C_0200).
* L-Serine => L-Seryl-tRNA(Ser). ATP + L-Serine + tRNA(Ser) <=> AMP + Diphosphate + L-Seryl-tRNA(Ser) (R03662, EC 6.1.1.11). Catalysed by seryl-tRNA synthetase: serS (E2348C_0889).
* L-Threonine => L-Threonyl-tRNA(Thr). ATP + L-Threonine + tRNA(Thr) <=> AMP + Diphosphate + L-Threonyl-tRNA(Thr) (R03663, EC 6.1.1.3). Catalysed by threonyl-tRNA synthetase: thrS (E2348C_1848).
* L-Tryptophan => L-Tryptophanyl-tRNA(Trp). ATP + L-Tryptophan + tRNA(Trp) <=> AMP + Diphosphate + L-Tryptophanyl-tRNA(Trp) (R03664, EC 6.1.1.2). Catalysed by tryptophanyl-tRNA synthetase: trpS (E2348C_3628).
* L-Valine => L-Valyl-tRNA(Val). ATP + L-Valine + tRNA(Val) <=> AMP + Diphosphate + L-Valyl-tRNA(Val) (R03665, EC 6.1.1.9). Catalysed by valyl-tRNA synthetase: valS (E2348C_4582).
* L-Aspartate => L-Aspartyl-tRNA(Asp). tRNA(Asp) + L-Aspartate + ATP <=> L-Aspartyl-tRNA(Asp) + Diphosphate + AMP (R05577, EC 6.1.1.12). Catalysed by aspartyl-tRNA synthetase: aspS (E2348C_1991).
* L-Glutamate => L-Glutamyl-tRNA(Glu). tRNA(Glu) + L-Glutamate + ATP <=> L-Glutamyl-tRNA(Glu) + Diphosphate + AMP (R05578, EC 6.1.1.17). Catalysed by glutamyl-tRNA synthetase: gltX (E2348C_2589).
* L-Serine => L-Seryl-tRNA(Sec). ATP + L-Serine + tRNA(Sec) <=> AMP + Diphosphate + L-Seryl-tRNA(Sec) (R08218, EC 6.1.1.11). Catalysed by seryl-tRNA synthetase: serS.
* L-Seryl-tRNA(Sec) => L-Selenocysteinyl-tRNA(Sec). L-Seryl-tRNA(Sec) + Selenophosphoric acid <=> L-Selenocysteinyl-tRNA(Sec) + Orthophosphate (R08219, EC 2.9.1.1). Catalysed by L-seryl-tRNA(Ser) seleniumtransferase: selA (E2348C_3841).

## Other genes on the map
* alaV (E2348C_tRNA_02): tRNA-Ala [K14218]
* alaU_1 (E2348C_tRNA_84): tRNA-Ala [K14218]
* alaT (E2348C_tRNA_77): tRNA-Ala [K14218]
* alaX (E2348C_tRNA_45): tRNA-Ala [K14218]
* alaW (E2348C_tRNA_46): tRNA-Ala [K14218]
* argW (E2348C_tRNA_42): tRNA-Arg [K14219]
* argQ (E2348C_tRNA_52): tRNA-Arg [K14219]
* argZ (E2348C_tRNA_53): tRNA-Arg [K14219]
* argV (E2348C_tRNA_55): tRNA-Arg [K14219]
* argY (E2348C_tRNA_54): tRNA-Arg [K14219]
* argX (E2348C_tRNA_72): tRNA-Arg [K14219]
* argU (E2348C_tRNA_06): tRNA-Arg [K14219]
* tRNA_26 (E2348C_tRNA_26): tRNA-Arg [K14219]
* tRNA_30 (E2348C_tRNA_30): tRNA-Arg [K14219]
* tRNA_44 (E2348C_tRNA_44): Anti Codon: GTT; tRNA-Ans [K14220]
* asnT (E2348C_tRNA_37): tRNA-Asn [K14220]
* asnW (E2348C_tRNA_38): tRNA-Asn [K14220]
* asnV (E2348C_tRNA_40): tRNA-Asn [K14220]
* asnU (E2348C_tRNA_39): tRNA-Asn [K14220]
* aspV (E2348C_tRNA_04): tRNA-Asp [K14221]
* aspT (E2348C_tRNA_70): tRNA-Asp [K14221]
* aspU (E2348C_tRNA_03): tRNA-Asp [K14221]
* cysT (E2348C_tRNA_34): tRNA-Cys [K14222]
* glnV (E2348C_tRNA_07): tRNA-Gln [K14223]
* glnW (E2348C_tRNA_09): tRNA-Gln [K14223]
* glnU (E2348C_tRNA_10): tRNA-Gln [K14223]
* gltW (E2348C_tRNA_51): tRNA-Glu [K14224]
* gltT (E2348C_tRNA_78): tRNA-Glu [K14224]
* gltV_1 (E2348C_tRNA_66): tRNA-Glu [K14224]
* gltU (E2348C_tRNA_69): tRNA-Glu [K14224]
* glyW (E2348C_tRNA_35): tRNA-Gly [K14225]
* glyY (E2348C_tRNA_88): tRNA-Gly [K14225]
* glyX (E2348C_tRNA_87): tRNA-Gly [K14225]
* glyV (E2348C_tRNA_86): tRNA-Gly [K14225]
* glyU (E2348C_tRNA_60): tRNA-Gly [K14225]
* glyT (E2348C_tRNA_81): tRNA-Gly [K14225]
* hisR (E2348C_tRNA_73): tRNA-His [K14226]
* ileV (E2348C_tRNA_01): tRNA-Ile [K14227]
* ileU_1 (E2348C_tRNA_83): tRNA-Ile [K14227]
* ileT (E2348C_tRNA_76): tRNA-Ile [K14227]
* leuW (E2348C_tRNA_11): tRNA-Leu [K14228]
* leuZ (E2348C_tRNA_33): tRNA-Leu [K14228]
* leuU (E2348C_tRNA_64): tRNA-Leu [K14228]
* leuV (E2348C_tRNA_90): tRNA-Leu [K14228]
* leuQ (E2348C_tRNA_92): tRNA-Leu [K14228]
* leuP (E2348C_tRNA_91): tRNA-Leu [K14228]
* leuT (E2348C_tRNA_74): tRNA-Leu [K14228]
* leuX (E2348C_tRNA_89): tRNA-Leu [K14228]
* lysZ (E2348C_tRNA_18): tRNA-Lys [K14229]
* lysV (E2348C_tRNA_50): tRNA-Lys [K14229]
* lysQ_2 (E2348C_tRNA_20): tRNA-Lys [K14229]
* lysT (E2348C_tRNA_13): tRNA-Lys [K14229]
* lysY (E2348C_tRNA_17): tRNA-Lys [K14229]
* lysW (E2348C_tRNA_15): tRNA-Lys [K14229]
* lysQ_1 (E2348C_tRNA_19): tRNA-Lys [K14229]
* metU (E2348C_tRNA_08): tRNA-Met [K14230]
* metT (E2348C_tRNA_12): tRNA-Met [K14230]
* tRNA_24 (E2348C_tRNA_24): tRNA-Ile [K14230]
* tRNA_28 (E2348C_tRNA_28): tRNA-Ile [K14230]
* metZ (E2348C_tRNA_57): tRNA-Met [K14230]
* metY (E2348C_tRNA_63): tRNA-Met [K14230]
* metW (E2348C_tRNA_58): tRNA-Met [K14230]
* metV (E2348C_tRNA_59): tRNA-Met [K14230]
* ileX (E2348C_tRNA_62): tRNA-Ile [K14230]
* pheV (E2348C_tRNA_61): tRNA-Phe [K14231]
* pheU (E2348C_tRNA_85): tRNA-Phe [K14231]
* proL (E2348C_tRNA_41): tRNA-Pro [K14232]
* proK (E2348C_tRNA_67): tRNA-Pro [K14232]
* proM (E2348C_tRNA_75): tRNA-Pro [K14232]
* serU (E2348C_tRNA_36): tRNA-Ser [K14233]
* serV (E2348C_tRNA_56): tRNA-Ser [K14233]
* serX (E2348C_tRNA_23): tRNA-Ser [K14233]
* serW (E2348C_tRNA_21): tRNA-Ser [K14233]
* serT (E2348C_tRNA_22): tRNA-Ser [K14233]
* tRNA_43 (E2348C_tRNA_43): tRNA-Thr [K14234]
* thrW (E2348C_tRNA_05): tRNA-Thr [K14234]
* thrV (E2348C_tRNA_65): tRNA-Thr [K14234]
* thrU (E2348C_tRNA_79): tRNA-Thr [K14234]
* thrT (E2348C_tRNA_82): tRNA-Thr [K14234]
* trpT (E2348C_tRNA_71): tRNA-Trp [K14235]
* tyrT (E2348C_tRNA_27): tRNA-Tyr [K14236]
* tyrU (E2348C_tRNA_80): tRNA-Tyr [K14236]
* valV (E2348C_tRNA_31): tRNA-Val [K14237]
* valT (E2348C_tRNA_14): tRNA-Val [K14237]
* valZ (E2348C_tRNA_16): tRNA-Val [K14237]
* valY (E2348C_tRNA_49): tRNA-Val [K14237]
* valX (E2348C_tRNA_48): tRNA-Val [K14237]
* valU (E2348C_tRNA_47): tRNA-Val [K14237]
* valW (E2348C_tRNA_32): tRNA-Val [K14237]
* selC (E2348C_tRNA_68): Anti Codon: TCA; tRNA-selenocystein [K14238]

## Compounds on the reference map, across all species
L-Glutamate; Glycine; L-Alanine; L-Lysine; L-Aspartate; L-Arginine; L-Glutamine; L-Serine; L-Methionine; L-Tryptophan; L-Phenylalanine; L-Tyrosine; L-Cysteine; Tetrahydrofolate; L-Leucine; L-Histidine; L-Proline; L-Asparagine; L-Valine; L-Threonine; 10-Formyltetrahydrofolate; L-Isoleucine; L-Alanyl-tRNA; O-Phospho-L-serine; L-Lysyl-tRNA; L-Leucyl-tRNA; L-Arginyl-tRNA(Arg); Glutaminyl-tRNA; Glycyl-tRNA(Gly); L-Methionyl-tRNA; L-Seryl-tRNA(Ser); L-Valyl-tRNA(Val); L-Prolyl-tRNA(Pro); L-Tyrosyl-tRNA(Tyr); L-Aspartyl-tRNA(Asp); L-Glutamyl-tRNA(Glu); L-Histidyl-tRNA(His); L-Threonyl-tRNA(Thr); L-Cysteinyl-tRNA(Cys); L-Isoleucyl-tRNA(Ile); N-Formylmethionyl-tRNA; L-Asparaginyl-tRNA(Asn); L-Phenylalanyl-tRNA(Phe); L-Tryptophanyl-tRNA(Trp); L-Glutamyl-tRNA(Gln); L-Aspartyl-tRNA(Asn); L-Seryl-tRNA(Sec); L-Selenocysteinyl-tRNA(Sec); L-Pyrrolysine; O-Phosphoseryl-tRNA(Sec); O-Phosphoseryl-tRNA(Cys); L-Pyrrolysyl-tRNA(Pyl)

This pathway is Aminoacyl-tRNA biosynthesis - Escherichia coli O127:H6 E2348/69 (EPEC).
KEGG pathway ecg00970
Class: Genetic Information Processing > Translation
